Biotin metabolism in Escherichia coli O127 H27 str C43 90
Subsystem of AGORA2 Escherichia coli O127 H27 str C43 90, a genome-scale metabolic model of Escherichia coli O127 H27 str C43 90, version 2.01. It holds 17 reactions and 9 genes.

1. 8-amino-7-oxononanoate synthase (AOXSr), EC 2.3.1.47
   L-alanine + H+ + Pimeloyl-CoA ⇌ 8-Amino-7-oxononanoate + CO2 + CoA  (cytosol)

2. adenosylmethionine-8-amino-7-oxononanoate transaminase (AMAOTr), EC 2.6.1.62
   8-Amino-7-oxononanoate + S-Adenosyl-L-methionine ⇌ S-Adenosyl-4-methylthio-2-oxobutanoate + 7,8-Diaminononanoate  (cytosol)
   Genes: 1090929.3.4943.peg

3. dethiobiotin synthase (DBTS), EC 6.3.3.3
   ATP + CO2 + 7,8-Diaminononanoate → ADP + Dethiobiotin + 3 H+ + phosphate  (cytosol)
   Genes: 1090929.3.1566.peg or 1090929.3.4939.peg

4. Biotin synthase (BTS4), EC 2.8.1.6
   S-Adenosyl-L-methionine + Dethiobiotin + Sulfur → Biotin + 5-Deoxyadenosine + H+ + L-methionine  (cytosol)
   Genes: 1090929.3.4942.peg

5. Biotin sulfoxide reductase (BSORx), EC 1.-.-.-
   d-biotin d-sulfoxide + H+ + NADH → Biotin + H2O + NAD+  (cytosol)
   Genes: C4390_RS06460

6. Biotin sulfoxide reductase (BSORy), EC 1.-.-.-
   d-biotin d-sulfoxide + H+ + NADPH → Biotin + H2O + NADP+  (cytosol)
   Genes: C4390_RS06460

7. biotin-carboxyl-carrier-protein:carbon-dioxide ligase (ADP-forming) (BTNCLi)
   Holocarboxylase (biotin covalent bound to Lys residue of apoC) + ATP + Bicarbonate → ADP + Carboxybiotin-carboxyl-carrier protein + H+ + phosphate  (cytosol)
   Genes: C4390_RS07720 and unknown gene and C4390_RS04315 and C4390_RS07715

8. Malonyl-CoA methyltransferase BioC (MALCOAMT), EC 2.1.1.197
   S-Adenosyl-L-methionine + Malonyl-CoA → S-Adenosyl-L-homocysteine + Malonyl-CoA methyl ester  (cytosol)

9. Malonyl-CoA condensation catalyzed by FabH (MALCOACD)
   H+ + Malonyl-[acyl-carrier protein] + Malonyl-CoA methyl ester → 3-ketoglutaryl-ACP methyl ester + CO2 + CoA  (cytosol)

10. 3-ketoacyl-ACP-reductase (FabG) (3OAACPR1)
   3-ketoglutaryl-ACP methyl ester + H+ + NADPH → 3-hydroxyglutaryl-ACP methyl ester + NADP+  (cytosol)

11. 3-hydroxyacyl-ACP-dehydratase (FabZ) (3HACPR1)
   3-hydroxyglutaryl-ACP methyl ester → Enoylglutaryl-ACP methyl ester + H2O  (cytosol)

12. Enoyl-ACP-reductase (FabI) (EACPR1)
   Enoylglutaryl-ACP methyl ester + H+ + NADPH → Glutaryl-ACP methyl ester + NADP+  (cytosol)

13. Glutaryl-ACP condensation catalyzed by FabB or FabF (GACPCD)
   Glutaryl-ACP methyl ester + H+ + Malonyl-[acyl-carrier protein] → 3-ketopimeloyl-ACP methyl ester + acyl carrier protein + CO2  (cytosol)

14. 3-ketoacyl-ACP-reductase (FabG) (3OAACPR2)
   3-ketopimeloyl-ACP methyl ester + H+ + NADPH → 3-hydroxypimeloyl-ACP methyl ester + NADP+  (cytosol)

15. 3-hydroxyacyl-ACP-dehydratase (FabZ) (3HACPR2)
   3-hydroxypimeloyl-ACP methyl ester → Enoylpimeloyl-ACP methyl ester + H2O  (cytosol)

16. Enoyl-ACP-reductase (FabI) (EACPR2)
   Enoylpimeloyl-ACP methyl ester + H+ + NADPH → NADP+ + Pimeloyl-ACP methyl ester  (cytosol)

17. Cleavage of ester from pimeloyl-ACP methyl ester (BioH) (PMACPME), EC 3.1.1.85
   H2O + Pimeloyl-ACP methyl ester → H+ + methanol + Pimeloyl-ACP  (cytosol)
   Genes: 1090929.3.3545_4.peg